# Cardiolipin Biosynthesis CL(i-13:0/i-22:0/a-21:0/i-13:0) (SMP0060259, PW061209)

Organism: Homo sapiens
Category: Disease

## Summary
Cardiolipin (CL) is an important component of the inner mitochondrial membrane where it constitutes about 20% of the total lipid composition. It is essential for the optimal function of numerous enzymes that are involved in mitochondrial energy metabolism. (Wikipedia) Cardiolipin biosynthesis occurs mainly in the mitochondria, but there also exists an alternative synthesis route for CDP-diacylglycerol that takes place in the endoplasmic reticulum. This second route may supplement this pathway. All membrane-localized enzymes are coloured dark green in the image. First, dihydroxyacetone phosphate (or glycerone phosphate) from glycolysis is used by the cytosolic enzyme glycerol-3-phosphate dehydrogenase [NAD(+)] to synthesize sn-glycerol 3-phosphate. Second, the mitochondrial outer membrane enzyme glycerol-3-phosphate acyltransferase esterifies an acyl-group to the sn-1 position of sn-glycerol 3-phosphate to form 1-acyl-sn-glycerol 3-phosphate (lysophosphatidic acid or LPA). Third, the enzyme 1-acyl-sn-glycerol-3-phosphate acyltransferase converts LPA into phosphatidic acid (PA or 1,2-diacyl-sn-glycerol 3-phosphate) by esterifying an acyl-group to the sn-2 position of the glycerol backbone. PA is then transferred to the inner mitochondrial membrane to continue cardiolipin synthesis. Fourth, magnesium-dependent phosphatidate cytidylyltransferase catalyzes the conversion of PA into CDP-diacylglycerol. Fifth, CDP-diacylglycerol--glycerol-3-phosphate 3-phosphatidyltransferase synthesizes phosphatidylglycerophosphate (PGP). Sixth, phosphatidylglycerophosphatase and protein-tyrosine phosphatase dephosphorylates PGP to form phosphatidylglycerol (PG). Last, cardiolipin synthase catalyzes the synthesis of cardiolipin by transferring a phosphatidyl group from a second CDP-diacylglycerol to PG. It requires a divalent metal cation cofactor. Newly synthesized cardiolipins undergo remodeling, a process carried out by the enzyme tafazzin. A mutated tafazzin gene disrupts this post-synthetic remodeling and causes Barth syndrome (BTHS), an X-linked human disease (PMID: 16973164). BTHS patients seem to lack acyl specificity and consequently, many potential cardiolipin species can exist (PMID: 16226238).

## Steps
1. NADH + Dihydroxyacetone phosphate + Hydrogen Ion => NAD + Glycerol 3-phosphate; catalyst: Glycerol-3-phosphate dehydrogenase [NAD(+)], cytoplasmic (GPD1)
2. Isotridecanoyl-CoA + Glycerol 3-phosphate => Coenzyme A + LPA(i-13:0/0:0); catalyst: Glycerol-3-phosphate acyltransferase 1, mitochondrial (GPAM)
3. LPA(i-13:0/0:0) + Isodocosanoyl-CoA => Coenzyme A + PA(i-13:0/i-22:0); catalyst: 1-acyl-sn-glycerol-3-phosphate acyltransferase epsilon (AGPAT5)
4. Cytidine triphosphate + PA(i-13:0/i-22:0) => CDP-DG(i-13:0/i-22:0) + Pyrophosphate; catalyst: Phosphatidate cytidylyltransferase 2 (CDS2); EC 2.7.7.41
5. CDP-DG(i-13:0/i-22:0) + Glycerol 3-phosphate => Cytidine monophosphate + PGP(i-13:0/i-22:0); catalyst: CDP-diacylglycerol--glycerol-3-phosphate 3-phosphatidyltransferase, mitochondrial (PGS1); EC 2.7.8.5
6. Water + PGP(i-13:0/i-22:0) => PG(i-13:0/i-22:0) + Phosphate; catalyst: Phosphatidylglycerophosphatase and protein-tyrosine phosphatase 1 (PTPMT1)
7. CDP-DG(a-21:0/i-13:0) + PG(i-13:0/i-22:0) => Cytidine monophosphate + CL(i-13:0/i-22:0/a-21:0/i-13:0); catalyst: Cardiolipin synthase (CRLS1)

## Linked pathways
Glycolysis via Dihydroxyacetone phosphate

## Proteins
Phosphatidate cytidylyltransferase 2 (CDS2, O95674); Cardiolipin synthase (CRLS1, Q9UJA2); CDP-diacylglycerol--glycerol-3-phosphate 3-phosphatidyltransferase, mitochondrial (PGS1, Q32NB8); Glycerol-3-phosphate acyltransferase 1, mitochondrial (GPAM, Q9HCL2); Glycerol-3-phosphate dehydrogenase [NAD(+)], cytoplasmic (GPD1, P21695); Phosphatidylglycerophosphatase and protein-tyrosine phosphatase 1 (PTPMT1, Q8WUK0); 1-acyl-sn-glycerol-3-phosphate acyltransferase epsilon (AGPAT5, Q9NUQ2)

## Metabolites
CDP-DG(a-21:0/i-13:0); CDP-DG(i-13:0/i-22:0); CL(i-13:0/i-22:0/a-21:0/i-13:0); Coenzyme A; Cytidine monophosphate; Cytidine triphosphate; Dihydroxyacetone phosphate; Glycerol 3-phosphate; Hydrogen Ion; Isodocosanoyl-CoA; Isotridecanoyl-CoA; LPA(i-13:0/0:0); NAD; NADH; PA(i-13:0/i-22:0); PG(i-13:0/i-22:0); PGP(i-13:0/i-22:0); Phosphate; Pyrophosphate; Water

## References
PMID 16678169, PMID 21173190, PMID 22409430, PMID 18238778, PMID 16460752, PMID 24549054, PMID 7772607, PMID 14702039, PMID 17974005